One subsystem of IAI1 (PaulineGHG/aucomana), a genome-scale metabolic model of an organism or community that the file does not name: 9 reactions and 9 genes.

reaction | equation | compartment | EC | gene rule | PMID
4-diphosphocytidyl-2C-methyl-D-erythritol synthase | H+ + 2-C-methyl-D-erythritol 4-phosphate + CTP → 4-(cytidine 5'-diphospho)-2-C-methyl-D-erythritol + diphosphate | cytosol | - | ECIAI1_2848 | -
4-diphosphocytidyl-2-C-methylerythritol kinase | 4-(cytidine 5'-diphospho)-2-C-methyl-D-erythritol + ATP → H+ + 2-phospho-4-(cytidine 5'-diphospho)-2-C-methyl-D-erythritol + ADP | cytosol | - | ECIAI1_1229 | -
2C-methyl-D-erythritol 2,4-cyclodiphosphate synthase | 2-phospho-4-(cytidine 5'-diphospho)-2-C-methyl-D-erythritol → 2-C-methyl-D-erythritol-2,4-cyclodiphosphate + CMP | cytosol | - | ECIAI1_2847 | -
1-hydroxy-2-methyl-2-(E)-butenyl 4-diphosphate synthase | 2-C-methyl-D-erythritol-2,4-cyclodiphosphate + 2 a reduced ferredoxin [iron-sulfur] cluster + H+ → (E)-4-hydroxy-3-methylbut-2-en-1-yl diphosphate + 2 an oxidized ferredoxin [iron-sulfur] cluster + H2O | cytosol | - | ECIAI1_2567 | -
1-hydroxy-2-methyl-2-(E)-butenyl 4-diphosphate reductase, 4Fe-4S protein | (E)-4-hydroxy-3-methylbut-2-en-1-yl diphosphate + 2 a reduced ferredoxin [iron-sulfur] cluster + 2 H+ → isopentenyl diphosphate + 2 an oxidized ferredoxin [iron-sulfur] cluster + H2O | cytosol | - | (ECIAI1_0030) or (ECIAI1_0952) | -
isopentenyl diphosphate isomerase | isopentenyl diphosphate ⇌ prenyl diphosphate | cytosol | - | ECIAI1_3008 | -
1-hydroxy-2-methyl-2-(E)-butenyl 4-diphosphate reductase, 4Fe-4S protein | 2 a reduced ferredoxin [iron-sulfur] cluster + 2 H+ + (E)-4-hydroxy-3-methylbut-2-en-1-yl diphosphate → prenyl diphosphate + 2 an oxidized ferredoxin [iron-sulfur] cluster + H2O | cytosol | - | (ECIAI1_0030) or (ECIAI1_0952) | -
1-deoxy-D-xylulose 5-phosphate reductoisomerase | 2-C-methyl-D-erythritol 4-phosphate + NADP+ ⇌ 1-deoxy-D-xylulose 5-phosphate + NADPH + H+ | cytosol | - | ECIAI1_0171 | -
1-deoxyxylulose-5-phosphate synthase, thiamine-requiring, FAD-requiring | H+ + pyruvate + D-glyceraldehyde 3-phosphate → 1-deoxy-D-xylulose 5-phosphate + CO2 | cytosol | - | ECIAI1_0420 | -

Genes: ECIAI1_1229, ECIAI1_2848, ECIAI1_0171, ECIAI1_0420, ECIAI1_3008, ECIAI1_0030, ECIAI1_0952, ECIAI1_2847, ECIAI1_2567

Subsystem: methylerythritol phosphate pathway II